Pathway: Nicotinate and nicotinamide metabolism - Escherichia coli JJ1886
KEGG pathway ecoj00760
Organism: Escherichia coli JJ1886 (Prokaryotes > Bacteria > Enterobacteria > Escherichia)
Derived from the reference map by orthology, which does not show that the pathway is active here.
Class: Metabolism > Metabolism of cofactors and vitamins

NAD biosynthesis, aspartate => quinolinate => NAD (module M00115, complete in this genome):
1. L-Aspartate => Iminoaspartate. L-Aspartate + Oxygen <=> Iminoaspartate + Hydrogen peroxide (R00481, EC 1.4.3.16). Catalysed by L-aspartate oxidase: P423_14075.
2. Iminoaspartate => Quinolinate. Quinolinate + 2 H2O + Orthophosphate <=> Iminoaspartate + Glycerone phosphate (R04292, EC 2.5.1.72). Catalysed by quinolinate synthase: P423_03705.
3. Quinolinate => Nicotinate D-ribonucleotide. Nicotinate D-ribonucleotide + Diphosphate + CO2 <=> Quinolinate + 5-Phospho-alpha-D-ribose 1-diphosphate (R03348, EC 2.4.2.19). Catalysed by nicotinate-nucleotide pyrophosphorylase (carboxylating): P423_00550.
4. Nicotinate D-ribonucleotide <=> Deamino-NAD+. ATP + Nicotinate D-ribonucleotide <=> Diphosphate + Deamino-NAD+ (R03005, EC 2.7.7.1, 2.7.7.18). Catalysed by nicotinate-nucleotide adenylyltransferase: P423_03135; HTH-type transcriptional regulator, transcriptional repressor of NAD biosynthesis genes: P423_24930, P423_22505.
5. Deamino-NAD+ => NAD+. ATP + Deamino-NAD+ + Ammonia <=> AMP + Diphosphate + NAD+ (R00189, EC 6.3.1.5). Catalysed by NAD+ synthase: nadE (P423_09260).

Further reactions:
Succinate semialdehyde => Succinate. Succinate semialdehyde + NAD+ + H2O <=> Succinate + NADH + H+ (R00713, EC 1.2.1.16, 1.2.1.24). Catalysed by succinate-semialdehyde dehydrogenase / glutarate-semialdehyde dehydrogenase: gabD (P423_14580); succinate-semialdehyde dehydrogenase: P423_08375.
Succinate semialdehyde => Succinate. Succinate semialdehyde + NADP+ + H2O <=> Succinate + NADPH + H+ (R00714, EC 1.2.1.16, 1.2.1.79). Catalysed by succinate-semialdehyde dehydrogenase / glutarate-semialdehyde dehydrogenase: gabD; succinate-semialdehyde dehydrogenase: P423_08375.
Nicotinate D-ribonucleotide <=> Nicotinate. Nicotinate D-ribonucleotide + Diphosphate + ADP + Orthophosphate <=> Nicotinate + 5-Phospho-alpha-D-ribose 1-diphosphate + ATP + H2O + H+ (R01724, EC 6.3.4.21). Catalysed by nicotinate phosphoribosyltransferase: P423_05170.
Nicotinate D-ribonucleotide => Nicotinate D-ribonucleoside. Nicotinate D-ribonucleotide + H2O <=> Nicotinate D-ribonucleoside + Orthophosphate (R03346, EC 3.1.3.5). Catalysed by 5'-nucleotidase: P423_03290; 5'/3'-nucleotidase: surE (P423_15045); 5'-nucleotidase / UDP-sugar diphosphatase: ushA (P423_02440).
Nicotinate D-ribonucleoside <=> Nicotinate. Nicotinate D-ribonucleoside + Orthophosphate <=> Nicotinate + alpha-D-Ribose 1-phosphate + H+ (R02295, EC 2.4.2.1). Catalysed by purine-nucleoside phosphorylase: P423_13355; purine-nucleoside phosphorylase: deoD (P423_24900).
Deamino-NAD+ => Nicotinate D-ribonucleotide. Deamino-NAD+ + H2O <=> AMP + Nicotinate D-ribonucleotide (R03004, EC 3.6.1.22, 3.6.1.9). Catalysed by NAD+ diphosphatase: nudC (P423_22150); nucleoside triphosphate diphosphatase: mazG (P423_15220).
Nicotinamide => Nicotinate. Nicotinamide + H2O <=> Nicotinate + Ammonia (R01268, EC 3.5.1.19). Catalysed by nicotinamidase/pyrazinamidase: P423_09410.
NAD+ => Nicotinamide D-ribonucleotide. NAD+ + H2O <=> AMP + Nicotinamide D-ribonucleotide (R00103, EC 3.6.1.22, 3.6.1.9). Catalysed by NAD+ diphosphatase: nudC; nucleoside triphosphate diphosphatase: mazG.
Nicotinamide D-ribonucleotide <=> NAD+. ATP + Nicotinamide D-ribonucleotide <=> Diphosphate + NAD+ (R00137, EC 2.7.7.1, 2.7.7.18). Catalysed by nicotinate-nucleotide adenylyltransferase: P423_03135; HTH-type transcriptional regulator, transcriptional repressor of NAD biosynthesis genes: P423_24930, P423_22505.
NAD+ => NADP+. ATP + NAD+ <=> ADP + NADP+ (R00104, EC 2.7.1.23). Catalysed by NAD+ kinase: ppnK (P423_14275).
NAD+ <=> NADP+. NADPH + NAD+ <=> NADP+ + NADH (R00112, EC 1.6.1.1). Catalysed by NAD(P) transhydrogenase: P423_21970.
NAD+ => Nicotinamide. NAD+ + Histone N6-acetyl-L-lysine + H2O <=> Nicotinamide + Histone-L-lysine + O-Acetyl-ADP-ribose + H+ (R10633, EC 2.3.1.286). Catalysed by NAD-dependent protein deacetylase/lipoamidase: P423_06015.
NAD+ => Nicotinamide. NAD+ + Protein N6-acetyl-L-lysine + H2O <=> Nicotinamide + Protein lysine + O-Acetyl-ADP-ribose + H+ (R10634, EC 2.3.1.286). Catalysed by NAD-dependent protein deacetylase/lipoamidase: P423_06015.
NAD+ <=> NADP+. NADPH + NAD+ + H+ <=> NADP+ + NADH + H+ (R13176, EC 7.1.1.1). Catalysed by proton-translocating NAD(P)+ transhydrogenase subunit alpha: pntA (P423_08585); proton-translocating NAD(P)+ transhydrogenase subunit beta: pntB (P423_08580).
Nicotinamide D-ribonucleotide => Nicotinate D-ribonucleotide. Nicotinamide D-ribonucleotide + H2O <=> Nicotinate D-ribonucleotide + Ammonia (R02322, EC 3.5.1.42). Catalysed by nicotinamide-nucleotide amidase: P423_14785.
Nicotinamide D-ribonucleotide => Nicotinamide-beta-riboside. Nicotinamide D-ribonucleotide + H2O <=> Nicotinamide-beta-riboside + Orthophosphate (R02323, EC 3.1.3.5). Catalysed by 5'-nucleotidase: P423_03290; 5'/3'-nucleotidase: surE; 5'-nucleotidase / UDP-sugar diphosphatase: ushA.
Nicotinamide-beta-riboside <=> Nicotinamide. Nicotinamide-beta-riboside + Orthophosphate <=> Nicotinamide + alpha-D-Ribose 1-phosphate (R02294, EC 2.4.2.1). Catalysed by purine-nucleoside phosphorylase: P423_13355; purine-nucleoside phosphorylase: deoD.
Nicotinamide-beta-riboside => Nicotinamide D-ribonucleotide. ATP + Nicotinamide-beta-riboside <=> ADP + Nicotinamide D-ribonucleotide (R02324, EC 2.7.1.22). Catalysed by HTH-type transcriptional regulator, transcriptional repressor of NAD biosynthesis genes: P423_24930, P423_22505.

Modules complete in this genome:
NAD biosynthesis, aspartate => quinolinate => NAD (M00115)
